Organism: Homo sapiens
Category: Metabolite Pathway / Metabolic

Reactions and transport
1. NADH + Dihydroxyacetone phosphate + Hydrogen Ion => NAD + Glycerol 3-phosphate; catalyst: Glycerol-3-phosphate dehydrogenase [NAD(+)], cytoplasmic (GPD1)
2. Anteisoheneicosanoyl-CoA + Glycerol 3-phosphate => Coenzyme A + LPA(a-21:0/0:0); catalyst: Glycerol-3-phosphate acyltransferase 1, mitochondrial (GPAM)
3. Isotridecanoyl-CoA + LPA(a-21:0/0:0) => Coenzyme A + PA(a-21:0/i-13:0); catalyst: 1-acyl-sn-glycerol-3-phosphate acyltransferase alpha (AGPAT1)
4. Water + PA(a-21:0/i-13:0) => DG(a-21:0/i-13:0/0:0) + Phosphate; catalyst: Phosphatidate phosphatase LPIN1 (LPIN1)
5. Eicosanoyl-CoA + DG(a-21:0/i-13:0/0:0) => Coenzyme A + TG(a-21:0/i-13:0/20:0); catalyst: Diacylglycerol O-acyltransferase 1 (DGAT1)

Linked pathways
Glycolysis via Dihydroxyacetone phosphate

Proteins
Glycerol-3-phosphate acyltransferase 1, mitochondrial (GPAM, Q9HCL2); Glycerol-3-phosphate dehydrogenase [NAD(+)], cytoplasmic (GPD1, P21695); 1-acyl-sn-glycerol-3-phosphate acyltransferase alpha (AGPAT1, Q99943); Diacylglycerol O-acyltransferase 1 (DGAT1, O75907); Phosphatidate phosphatase LPIN1 (LPIN1, Q14693)

Metabolites
Anteisoheneicosanoyl-CoA; Coenzyme A; DG(a-21:0/i-13:0/0:0); Dihydroxyacetone phosphate; Eicosanoyl-CoA; Glycerol 3-phosphate; Hydrogen Ion; Isotridecanoyl-CoA; LPA(a-21:0/0:0); NAD; NADH; PA(a-21:0/i-13:0); Phosphate; TG(a-21:0/i-13:0/20:0); Water

Summary
A triglyceride (TG, triacylglycerol, TAG, or triacylglyceride) is an ester derived from glycerol and three fatty acids. Triglycerides are the main constituents of body fat in humans and other animals, as well as vegetable fat. They are also present in the blood to enable the bidirectional transference of adipose fat and blood glucose from the liver, and are a major component of human skin oils. (Wikipedia) De novo biosynthesis of triglycerides is also known as the phosphatidic acid pathway, and it is mainly associated with the liver and adipose tissue. All membrane-localized enzymes are coloured dark green in the image. First, dihydroxyacetone phosphate (or glycerone phosphate) from glycolysis is used by the cytosolic enzyme glycerol-3-phosphate dehydrogenase [NAD(+)] to synthesize sn-glycerol 3-phosphate. Second, the mitochondrial outer membrane enzyme glycerol-3-phosphate acyltransferase esterifies an acyl-group to the sn-1 position of sn-glycerol 3-phosphate to form 1-acyl-sn-glycerol 3-phosphate (lysophosphatidic acid or LPA). The next three steps are localized to the endoplasmic reticulum membrane. The enzyme 1-acyl-sn-glycerol-3-phosphate acyltransferase converts LPA into phosphatidic acid (1,2-diacyl-sn-glycerol 3-phosphate) by esterifying an acyl-group to the sn-2 position of the glycerol backbone. Next, magnesium-dependent phosphatidate phosphatase catalyzes the conversion of phosphatidic acid into diacylglycerol. Last, the enzyme diacylglycerol O-acyltransferase synthesizes triacylglycerol from diacylglycerol and a fatty acyl-CoA.

References
PMID 18238778, PMID 21873652, PMID 16214399, PMID 8944226, PMID 24549054, PMID 7772607, PMID 14702039, PMID 17974005

Pathway: De Novo Triacylglycerol Biosynthesis TG(a-21:0/i-13:0/20:0) (SMP0038425, PW039329)